One subsystem of Streptococcus_pyogenes_MGAS10270_SEED_model (yw595/SEED), a genome-scale metabolic model of Streptococcus pyogenes MGAS10270: 3 reactions and 100 genes.
The model file names no subsystems; reactions are grouped by the subsystem or pathway that their identifiers have in BiGG, VMH, KEGG or MetaCyc, so a group may be only a fragment of its pathway.

1. Protein biosynthesis
   -> Protein biosynthesis  (cytosol)
   Genes: (peg.1574 and peg.1575 and peg.1576 and peg.488 and peg.1723 and peg.230 and peg.231 and peg.642 and peg.643 and peg.675 and peg.676 and peg.603 and peg.532 and peg.428 and peg.1978 and peg.1979 and peg.1847 and peg.149 and peg.652 and peg.83 and peg.11 and peg.1454 and peg.210 and peg.70 and peg.71 and peg.72 and peg.74 and peg.1675 and peg.1550 and peg.1741 and peg.1620 and peg.1622 and peg.1259 and peg.343 and peg.1503 and peg.1504 and peg.1202 and peg.202 and peg.203 and peg.1373 and peg.1714 and peg.1715 and peg.413 and peg.379 and peg.1734 and peg.1060 and peg.1952 and peg.1955 and peg.1900 and peg.608 and peg.908 and peg.909 and peg.707 and peg.1661 and peg.689 and peg.691) or (peg.1574 and peg.1575 and peg.1576 and peg.488 and peg.1723 and peg.230 and peg.231 and peg.642 and peg.643 and peg.675 and peg.676 and peg.603 and peg.532 and peg.428 and peg.1978 and peg.1979 and peg.1847 and peg.149 and peg.652 and peg.83 and peg.11 and peg.1454 and peg.210 and peg.70 and peg.71 and peg.72 and peg.74 and peg.1675 and peg.1550 and peg.1741 and peg.1620 and peg.1622 and peg.1259 and peg.343 and peg.1503 and peg.1504 and peg.1202 and peg.202 and peg.203 and peg.1373 and peg.1714 and peg.1715 and peg.1821 and peg.379 and peg.1734 and peg.1060 and peg.1952 and peg.1955 and peg.1900 and peg.608 and peg.908 and peg.909 and peg.707 and peg.1661 and peg.689 and peg.691) or (peg.1574 and peg.1575 and peg.1576 and peg.488 and peg.1723 and peg.230 and peg.231 and peg.642 and peg.643 and peg.675 and peg.676 and peg.603 and peg.532 and peg.428 and peg.1978 and peg.1979 and peg.1847 and peg.149 and peg.652 and peg.83 and peg.11 and peg.1454 and peg.210 and peg.70 and peg.71 and peg.72 and peg.74 and peg.1675 and peg.1550 and peg.1741 and peg.1620 and peg.1622 and peg.1259 and peg.343 and peg.1503 and peg.1504 and peg.1202 and peg.202 and peg.203 and peg.1373 and peg.1714 and peg.1715 and peg.1905 and peg.1906 and peg.1907 and peg.1908 and peg.379 and peg.1734 and peg.1060 and peg.1952 and peg.1955 and peg.1900 and peg.608 and peg.908 and peg.909 and peg.707 and peg.1661 and peg.689 and peg.691)

2. DNA replication
   -> DNA replication  (cytosol)
   Genes: (peg.611 and peg.612 and peg.1104 and peg.769 and peg.771 and peg.1455 and peg.1954 and peg.1217 and peg.303 and peg.304 and peg.999 and peg.1091 and peg.1239 and peg.1 and peg.2 and peg.327 and peg.1182 and peg.628 and peg.988 and peg.654 and peg.283 and peg.440 and peg.1344) or (peg.611 and peg.612 and peg.1649 and peg.769 and peg.771 and peg.1455 and peg.1954 and peg.1217 and peg.303 and peg.304 and peg.999 and peg.1091 and peg.1239 and peg.1 and peg.2 and peg.327 and peg.1182 and peg.628 and peg.988 and peg.654 and peg.283 and peg.440 and peg.1344) or (peg.611 and peg.612 and peg.1740 and peg.769 and peg.771 and peg.1455 and peg.1954 and peg.1217 and peg.303 and peg.304 and peg.999 and peg.1091 and peg.1239 and peg.1 and peg.2 and peg.327 and peg.1182 and peg.628 and peg.988 and peg.654 and peg.283 and peg.440 and peg.1344) or (peg.611 and peg.612 and peg.1104 and peg.769 and peg.771 and peg.1455 and peg.1954 and peg.1217 and peg.303 and peg.304 and peg.999 and peg.1091 and peg.1239 and peg.1 and peg.2 and peg.327 and peg.1182 and peg.628 and peg.988 and peg.654 and peg.283 and peg.440 and peg.1621) or (peg.611 and peg.612 and peg.1649 and peg.769 and peg.771 and peg.1455 and peg.1954 and peg.1217 and peg.303 and peg.304 and peg.999 and peg.1091 and peg.1239 and peg.1 and peg.2 and peg.327 and peg.1182 and peg.628 and peg.988 and peg.654 and peg.283 and peg.440 and peg.1621) or (peg.611 and peg.612 and peg.1740 and peg.769 and peg.771 and peg.1455 and peg.1954 and peg.1217 and peg.303 and peg.304 and peg.999 and peg.1091 and peg.1239 and peg.1 and peg.2 and peg.327 and peg.1182 and peg.628 and peg.988 and peg.654 and peg.283 and peg.440 and peg.1621)

3. RNA transcription
   -> RNA transcription  (cytosol)
   Genes: peg.655 and peg.85 and peg.86 and peg.1959 and peg.715 and peg.436 and peg.437 and peg.439 and peg.1533 and peg.731 and peg.207 and peg.73 and peg.307

Genes: peg.1574, peg.1575, peg.1576, peg.488, peg.1723, peg.230, peg.231, peg.642, peg.643, peg.675, peg.676, peg.603, peg.532, peg.428, peg.1978, peg.1979, peg.1847, peg.149, peg.652, peg.83, peg.11, peg.1454, peg.210, peg.70, peg.71, peg.72, peg.74, peg.1675, peg.1550, peg.1741, peg.1620, peg.1622, peg.1259, peg.343, peg.1503, peg.1504, peg.1202, peg.202, peg.203, peg.1373, peg.1714, peg.1715, peg.413, peg.379, peg.1734, peg.1060, peg.1952, peg.1955, peg.1900, peg.608, peg.908, peg.909, peg.707, peg.1661, peg.689, peg.691, peg.1821, peg.1905, peg.1906, peg.1907, peg.1908, peg.611, peg.612, peg.1104, peg.769, peg.771, peg.1455, peg.1954, peg.1217, peg.303, peg.304, peg.999, peg.1091, peg.1239, peg.1, peg.2, peg.327, peg.1182, peg.628, peg.988, peg.654, peg.283, peg.440, peg.1344, peg.1649, peg.1740, peg.1621, peg.655, peg.85, peg.86, peg.1959, peg.715, peg.436, peg.437, peg.439, peg.1533, peg.731, peg.207, peg.73, peg.307

Subsystem: Macromolecule biosynthesis